One subsystem of AGORA2 Helicobacter pylori J99, a genome-scale metabolic model of Helicobacter pylori J99, version 2.01: 10 reactions and 1 gene.
Reactions are grouped by the subsystem they have in other AGORA2 strains.

1. Cobinamide adenyltransferase, EC 2.5.1.17
   ATP + Cobinamide + H+ ⇌ Adenosyl cobinamide + triphosphate(5-)  (cytoplasm)
   MetaNetX MNXR81868

2. Adenosyl cobinamide kinase, EC 2.7.1.156
   Adenosyl cobinamide + ATP → Adenosyl cobinamide phosphate + ADP + H+  (cytoplasm)
   MetaNetX MNXR81559

3. Adenosyl cobinamide phosphate guanyltransferase, EC 2.7.1.156
   Adenosyl cobinamide phosphate + GTP + H+ → Adenosine-GDP-cobinamide + Diphosphate  (cytoplasm)
   MetaNetX MNXR356

4. Adenosylcobalamin 5-phosphate synthase, EC 3.1.3.73
   Adenosine-GDP-cobinamide + N1-(alpha-D-ribosyl)-5,6-dimethylbenzimidazole → Adenosylcobalamin + GMP + H+  (cytoplasm)
   MetaNetX MNXR81563

5. Oxygen Independent coproporphyrinogen-III oxidase, EC 1.3.99.22
   2 S-Adenosyl-L-methionine + Coproporphyrinogen III → 2 CO2 + 2 5-Deoxyadenosine + 2 L-methionine + Protoporphyrinogen IX  (cytoplasm)
   Genes: YH61_RS01725
   MetaNetX MNXR1273

6. protoporphyrinogen oxidase (anaerobic), EC 1.3.3.4
   3 Fumarate + Protoporphyrinogen IX → Protoporphyrin + 3 Succinate  (cytoplasm)
   MetaNetX MNXR69778

7. alpha-ribazole 5-phosphate phosphatase, EC 3.1.3.-
   N1-(5-Phospho-alpha-D-ribosyl)-5,6-dimethylbenzimidazole + H2O → phosphate + N1-(alpha-D-ribosyl)-5,6-dimethylbenzimidazole  (cytoplasm)
   MetaNetX MNXR4671

8. uroporphyrinogen methyltransferase, EC 2.1.1.107
   2 S-Adenosyl-L-methionine + Uroporphyrinogen III → 2 S-Adenosyl-L-homocysteine + dihydrosirohydrochlorin + H+  (cytoplasm)
   MetaNetX MNXR5286

9. sirohydrochlorin dehydrogenase (NAD), EC 1.3.1.76, 2.1.1.107
   dihydrosirohydrochlorin + NAD+ → H+ + NADH + sirohydrochlorin  (cytoplasm)
   MetaNetX MNXR69898

10. sirohydrochlorin ferrochelatase, EC 2.1.1.107, 1.3.1.76, 4.99.1.4
   Fe2+ + sirohydrochlorin → 3 H+ + Siroheme  (cytoplasm)
   MetaNetX MNXR69900

Subsystem: Vitamin B12 metabolism